Generated by homology with MetaCyc database (JunGeng/Microbiota-D3): inosine-5'-phosphate biosynthesis III
Organism: Bacteroides fragilis YCH46
3 reactions and 4 genes.

- IMP + H2O <=> 5-formamido-1-(5-phospho-D-ribosyl)-imidazole-4-carboxamide in the system. inosine monophosphate cyclohydrolase;IMP cyclohydrolase (EC 3.5.4.10), encoded by YP_099950.1 or YP_101377.1. Rhea 18448; KEGG R01127.
- ATP + L-aspartate + 5-amino-1-(5-phospho-D-ribosyl)imidazole-4-carboxylate => ADP + 5'-phosphoribosyl-4-(N-succinocarboxamide)-5-aminoimidazole + H+ + phosphate in the system. phosphoribosylaminoimidazole-succinocarboxamide synthase;phosphoribosylamidoimidazole-succinocarboxamide synthetase (EC 6.3.2.6), encoded by YP_098203.1. Rhea 22628; KEGG R04591.
- 5'-phosphoribosyl-4-(N-succinocarboxamide)-5-aminoimidazole <=> 5-amino-1-(5-phospho-D-ribosyl)imidazole-4-carboxamide + fumarate in the system. adenylosuccinate lyase;SAICAR lyase;5'-phosphoribosyl-4-(N-succinocarboxamide)-5-aminoimidazole lyase (EC 4.3.2.2), encoded by YP_101294.1. Rhea 23923; KEGG R04559.

Genes: YP_099950.1, YP_101377.1, YP_101294.1, YP_098203.1